combined_model (LewisLabUCSD/celegans_reconciliation): Starch and Sucrose Metabolism
Organism: an organism or community that the file does not name
19 reactions and 9 genes.

1. glycogen phosphorylase, EC 2.4.1.1
   Phosphate + glycogen -> D-Glucose 1-phosphate + limit dextrin  (mitochondrion)
   Genes: T22F3.3
   Note: proteins: MONOMER909-1650

2. RXN0_5183_c, EC 3.2.1.20
   H2O + maltotriose <-> alpha-D-Glucose + Maltose  (cytosol)
   Genes: (aagr-2) or (aagr-1)
   Note: proteins: R05F9.12, D2096.3

3. RXN_2141_c, EC 3.2.1.20
   H2O + Maltose <-> 2 alpha-D-Glucose  (cytosol)
   Genes: (aagr-2) or (aagr-1)
   Note: proteins: R05F9.12, D2096.3

4. 4-α-glucanotransferase, EC 2.4.1.25
   Maltose + maltotriose <-> Beta-D-glucose + maltotetraose  (cytosol)
   Genes: alg-1
   Note: proteins: R06A4.8

5. alpha-glucosidase, EC 3.2.1.20
   3 H2O + maltotetraose -> 4 alpha-D-Glucose  (cytosol)
   Genes: (aagr-2) or (aagr-1)
   Note: proteins: R05F9.12, D2096.3

6. Glycogenin glucosyltransferase, EC 2.4.1.186
   UDPglucose + glycogenin -> UDP + glucosyl-glycogenin  (nucleus)
   Genes: gyg-1
   Note: proteins: MONOMER909-839

7. RXN_7667_n, EC 2.4.1.186
   UDPglucose + glucosyl-glycogenin -> (1,4-alpha-D-glucosyl)n-glucosyl glucogenin + UDP  (nucleus)
   Genes: gyg-1
   Note: proteins: MONOMER909-839

8. Glycogenin glucosyltransferase, EC 2.4.1.186
   UDPglucose + glycogenin -> UDP + glucosyl-glycogenin  (cytosol)
   Genes: (gyg-1) or (gyg-2)
   Note: proteins: MONOMER909-839, T25E12.5

9. RXN_7667_c, EC 2.4.1.186
   UDPglucose + glucosyl-glycogenin -> (1,4-alpha-D-glucosyl)n-glucosyl glucogenin + UDP  (cytosol)
   Genes: (gyg-1) or (gyg-2)
   Note: proteins: MONOMER909-839, T25E12.5

10. glycogen synthase (ggn -> glygn1)
   (1,4-alpha-D-glucosyl)n-glucosyl glucogenin + 3 UDPglucose -> 3 H+ + 3 UDP + glucosylated glycogenins 1  (cytosol)
   Genes: Y46G5A.31

11. 1,4-alpha-glucan branching enzyme (glygn1 -> glygn2)
   glucosylated glycogenins 1 -> glucosylated glycogenins 2  (cytosol)
   Genes: T04A8.7

12. 1,4-alpha-glucan branching enzyme (glygn2 -> glygn3), EC 2.4.1.18
   glucosylated glycogenins 2 -> glycogen  (cytosol)
   Genes: Y46G5A.31

13. glycogen phosphorylase, EC 2.4.1.1
   Phosphate + glycogen -> D-Glucose 1-phosphate + limit dextrin  (cytosol)
   Genes: T22F3.3
   Note: proteins: MONOMER909-1650

14. 4-α-glucanotransferase, EC 2.4.1.25
   limit dextrin -> limit dextrin with short branches  (cytosol)
   Genes: alg-1
   Note: proteins: R06A4.8

15. Amylo-1,6-glucosidase, EC 3.2.1.33
   H2O + limit dextrin with short branches -> Beta-D-glucose + debranched limit dextrin  (cytosol)
   Genes: alg-1
   Note: proteins: R06A4.8

16. maltodextrin phosphorylase, EC 2.4.1.1
   Phosphate + debranched limit dextrin -> D-Glucose 1-phosphate  (cytosol)
   Genes: T22F3.3
   Note: proteins: MONOMER909-1650

17. RXN3O_4038_c, EC 3.2.1.33
   glycogen -> maltotetraose  (cytosol)
   Genes: alg-1
   Note: proteins: R06A4.8

18. maltodextrin phosphorylase, EC 2.4.1.1
   Phosphate + debranched limit dextrin -> D-Glucose 1-phosphate  (mitochondrion)
   Genes: T22F3.3
   Note: proteins: MONOMER909-1650

19. UDP-glucuronate decarboxylase, EC 4.1.1.35
   UDP-D-glucuronate + H+ -> CO2 + UDP-D-xylose  (cytosol)
   Genes: sqv-1
   Note: proteins: D2096.4

Genes: T22F3.3, alg-1, aagr-2, aagr-1, gyg-1, gyg-2, sqv-1, Y46G5A.31, T04A8.7